Organism: Homo sapiens

Pathways:
De Novo Triacylglycerol Biosynthesis TG(20:3(5Z,8Z,11Z)/24:0/18:3(9Z,12Z,15Z)) (SMP23093); De Novo Triacylglycerol Biosynthesis TG(20:3(5Z,8Z,11Z)/24:0/18:4(6Z,9Z,12Z,15Z)) (SMP23094); De Novo Triacylglycerol Biosynthesis TG(20:3(5Z,8Z,11Z)/24:0/20:2(11Z,14Z)) (SMP34940); De Novo Triacylglycerol Biosynthesis TG(20:3(5Z,8Z,11Z)/24:0/20:3(5Z,8Z,11Z)) (SMP23084); De Novo Triacylglycerol Biosynthesis TG(20:3(5Z,8Z,11Z)/24:0/20:3(8Z,11Z,14Z)) (SMP34941); De Novo Triacylglycerol Biosynthesis TG(20:3(5Z,8Z,11Z)/24:0/20:4(5Z,8Z,11Z,14Z)) (SMP23089); De Novo Triacylglycerol Biosynthesis TG(20:3(5Z,8Z,11Z)/24:0/20:4(8Z,11Z,14Z,17Z)) (SMP23095); De Novo Triacylglycerol Biosynthesis TG(20:3(5Z,8Z,11Z)/24:0/20:5(5Z,8Z,11Z,14Z,17Z)) (SMP23096); De Novo Triacylglycerol Biosynthesis TG(20:3(5Z,8Z,11Z)/24:0/22:1(13Z)) (SMP23085); De Novo Triacylglycerol Biosynthesis TG(20:3(5Z,8Z,11Z)/24:0/22:2(13Z,16Z)) (SMP23090); De Novo Triacylglycerol Biosynthesis TG(20:3(5Z,8Z,11Z)/24:0/22:4(7Z,10Z,13Z,16Z)) (SMP23091); De Novo Triacylglycerol Biosynthesis TG(20:3(5Z,8Z,11Z)/24:0/22:5(4Z,7Z,10Z,13Z,16Z)) (SMP23092); De Novo Triacylglycerol Biosynthesis TG(20:3(5Z,8Z,11Z)/24:0/22:5(7Z,10Z,13Z,16Z,19Z)) (SMP23097); De Novo Triacylglycerol Biosynthesis TG(20:3(5Z,8Z,11Z)/24:0/22:6(4Z,7Z,10Z,13Z,16Z,19Z)) (SMP23098); De Novo Triacylglycerol Biosynthesis TG(20:3(5Z,8Z,11Z)/24:0/24:1(15Z)) (SMP23086); De Novo Triacylglycerol Biosynthesis TG(20:3(5Z,8Z,11Z)/24:1(15Z)/18:2(9Z,12Z)) (SMP23207); De Novo Triacylglycerol Biosynthesis TG(20:3(5Z,8Z,11Z)/24:1(15Z)/18:3(6Z,9Z,12Z)) (SMP23208); De Novo Triacylglycerol Biosynthesis TG(20:3(5Z,8Z,11Z)/24:1(15Z)/18:3(9Z,12Z,15Z)) (SMP23213); De Novo Triacylglycerol Biosynthesis TG(20:3(5Z,8Z,11Z)/24:1(15Z)/18:4(6Z,9Z,12Z,15Z)) (SMP23214); De Novo Triacylglycerol Biosynthesis TG(20:3(5Z,8Z,11Z)/24:1(15Z)/20:2(11Z,14Z)) (SMP34942); De Novo Triacylglycerol Biosynthesis TG(20:3(5Z,8Z,11Z)/24:1(15Z)/20:3(5Z,8Z,11Z)) (SMP23204); De Novo Triacylglycerol Biosynthesis TG(20:3(5Z,8Z,11Z)/24:1(15Z)/20:3(8Z,11Z,14Z)) (SMP34943); De Novo Triacylglycerol Biosynthesis TG(20:3(5Z,8Z,11Z)/24:1(15Z)/20:4(5Z,8Z,11Z,14Z)) (SMP23209); De Novo Triacylglycerol Biosynthesis TG(20:3(5Z,8Z,11Z)/24:1(15Z)/20:4(8Z,11Z,14Z,17Z)) (SMP23215); De Novo Triacylglycerol Biosynthesis TG(20:3(5Z,8Z,11Z)/24:1(15Z)/20:5(5Z,8Z,11Z,14Z,17Z)) (SMP23216); De Novo Triacylglycerol Biosynthesis TG(20:3(5Z,8Z,11Z)/24:1(15Z)/22:1(13Z)) (SMP23205); De Novo Triacylglycerol Biosynthesis TG(20:3(5Z,8Z,11Z)/24:1(15Z)/22:2(13Z,16Z)) (SMP23210); De Novo Triacylglycerol Biosynthesis TG(20:3(5Z,8Z,11Z)/24:1(15Z)/22:4(7Z,10Z,13Z,16Z)) (SMP23211); De Novo Triacylglycerol Biosynthesis TG(20:3(5Z,8Z,11Z)/24:1(15Z)/22:5(4Z,7Z,10Z,13Z,16Z)) (SMP23212); De Novo Triacylglycerol Biosynthesis TG(20:3(5Z,8Z,11Z)/24:1(15Z)/22:5(7Z,10Z,13Z,16Z,19Z)) (SMP23217); De Novo Triacylglycerol Biosynthesis TG(20:3(5Z,8Z,11Z)/24:1(15Z)/22:6(4Z,7Z,10Z,13Z,16Z,19Z)) (SMP23218); De Novo Triacylglycerol Biosynthesis TG(20:3(5Z,8Z,11Z)/24:1(15Z)/24:1(15Z)) (SMP23206); De Novo Triacylglycerol Biosynthesis TG(20:3(8Z,11Z,14Z)/14:0/18:3(9Z,12Z,15Z)) (SMP34944); De Novo Triacylglycerol Biosynthesis TG(20:3(8Z,11Z,14Z)/14:0/18:4(6Z,9Z,12Z,15Z)) (SMP34945); De Novo Triacylglycerol Biosynthesis TG(20:3(8Z,11Z,14Z)/14:0/20:3(8Z,11Z,14Z)) (SMP34946); De Novo Triacylglycerol Biosynthesis TG(20:3(8Z,11Z,14Z)/14:0/20:4(5Z,8Z,11Z,14Z)) (SMP34947); De Novo Triacylglycerol Biosynthesis TG(20:3(8Z,11Z,14Z)/14:0/20:4(8Z,11Z,14Z,17Z)) (SMP34948); De Novo Triacylglycerol Biosynthesis TG(20:3(8Z,11Z,14Z)/14:0/20:5(5Z,8Z,11Z,14Z,17Z)) (SMP34949); De Novo Triacylglycerol Biosynthesis TG(20:3(8Z,11Z,14Z)/14:0/22:2(13Z,16Z)) (SMP34950); De Novo Triacylglycerol Biosynthesis TG(20:3(8Z,11Z,14Z)/14:0/22:4(7Z,10Z,13Z,16Z)) (SMP34951); De Novo Triacylglycerol Biosynthesis TG(20:3(8Z,11Z,14Z)/14:0/22:5(4Z,7Z,10Z,13Z,16Z)) (SMP34952); De Novo Triacylglycerol Biosynthesis TG(20:3(8Z,11Z,14Z)/14:0/22:5(7Z,10Z,13Z,16Z,19Z)) (SMP34953); De Novo Triacylglycerol Biosynthesis TG(20:3(8Z,11Z,14Z)/14:0/22:6(4Z,7Z,10Z,13Z,16Z,19Z)) (SMP34954); De Novo Triacylglycerol Biosynthesis TG(20:3(8Z,11Z,14Z)/14:1(9Z)/18:3(9Z,12Z,15Z)) (SMP34955); De Novo Triacylglycerol Biosynthesis TG(20:3(8Z,11Z,14Z)/14:1(9Z)/18:4(6Z,9Z,12Z,15Z)) (SMP34956); De Novo Triacylglycerol Biosynthesis TG(20:3(8Z,11Z,14Z)/14:1(9Z)/20:3(8Z,11Z,14Z)) (SMP34957); De Novo Triacylglycerol Biosynthesis TG(20:3(8Z,11Z,14Z)/14:1(9Z)/20:4(5Z,8Z,11Z,14Z)) (SMP34958); De Novo Triacylglycerol Biosynthesis TG(20:3(8Z,11Z,14Z)/14:1(9Z)/20:4(8Z,11Z,14Z,17Z)) (SMP34959); De Novo Triacylglycerol Biosynthesis TG(20:3(8Z,11Z,14Z)/14:1(9Z)/20:5(5Z,8Z,11Z,14Z,17Z)) (SMP34960); De Novo Triacylglycerol Biosynthesis TG(20:3(8Z,11Z,14Z)/14:1(9Z)/22:2(13Z,16Z)) (SMP34961); De Novo Triacylglycerol Biosynthesis TG(20:3(8Z,11Z,14Z)/14:1(9Z)/22:4(7Z,10Z,13Z,16Z)) (SMP34962); De Novo Triacylglycerol Biosynthesis TG(20:3(8Z,11Z,14Z)/14:1(9Z)/22:5(4Z,7Z,10Z,13Z,16Z)) (SMP34963); De Novo Triacylglycerol Biosynthesis TG(20:3(8Z,11Z,14Z)/14:1(9Z)/22:5(7Z,10Z,13Z,16Z,19Z)) (SMP34964); De Novo Triacylglycerol Biosynthesis TG(20:3(8Z,11Z,14Z)/14:1(9Z)/22:6(4Z,7Z,10Z,13Z,16Z,19Z)) (SMP34965); De Novo Triacylglycerol Biosynthesis TG(20:3(8Z,11Z,14Z)/15:0/18:3(9Z,12Z,15Z)) (SMP34966); De Novo Triacylglycerol Biosynthesis TG(20:3(8Z,11Z,14Z)/15:0/18:4(6Z,9Z,12Z,15Z)) (SMP34967); De Novo Triacylglycerol Biosynthesis TG(20:3(8Z,11Z,14Z)/15:0/20:3(8Z,11Z,14Z)) (SMP34968); De Novo Triacylglycerol Biosynthesis TG(20:3(8Z,11Z,14Z)/15:0/20:4(5Z,8Z,11Z,14Z)) (SMP34969); De Novo Triacylglycerol Biosynthesis TG(20:3(8Z,11Z,14Z)/15:0/20:4(8Z,11Z,14Z,17Z)) (SMP34970); De Novo Triacylglycerol Biosynthesis TG(20:3(8Z,11Z,14Z)/15:0/20:5(5Z,8Z,11Z,14Z,17Z)) (SMP34971); De Novo Triacylglycerol Biosynthesis TG(20:3(8Z,11Z,14Z)/15:0/22:2(13Z,16Z)) (SMP34972); De Novo Triacylglycerol Biosynthesis TG(20:3(8Z,11Z,14Z)/15:0/22:4(7Z,10Z,13Z,16Z)) (SMP34973); De Novo Triacylglycerol Biosynthesis TG(20:3(8Z,11Z,14Z)/15:0/22:5(4Z,7Z,10Z,13Z,16Z)) (SMP34974); De Novo Triacylglycerol Biosynthesis TG(20:3(8Z,11Z,14Z)/15:0/22:5(7Z,10Z,13Z,16Z,19Z)) (SMP34975); De Novo Triacylglycerol Biosynthesis TG(20:3(8Z,11Z,14Z)/15:0/22:6(4Z,7Z,10Z,13Z,16Z,19Z)) (SMP34976); De Novo Triacylglycerol Biosynthesis TG(20:3(8Z,11Z,14Z)/16:0/18:3(9Z,12Z,15Z)) (SMP34977); De Novo Triacylglycerol Biosynthesis TG(20:3(8Z,11Z,14Z)/16:0/18:4(6Z,9Z,12Z,15Z)) (SMP34978); De Novo Triacylglycerol Biosynthesis TG(20:3(8Z,11Z,14Z)/16:0/20:3(8Z,11Z,14Z)) (SMP34979); De Novo Triacylglycerol Biosynthesis TG(20:3(8Z,11Z,14Z)/16:0/20:4(5Z,8Z,11Z,14Z)) (SMP34980); De Novo Triacylglycerol Biosynthesis TG(20:3(8Z,11Z,14Z)/16:0/20:4(8Z,11Z,14Z,17Z)) (SMP34981); De Novo Triacylglycerol Biosynthesis TG(20:3(8Z,11Z,14Z)/16:0/20:5(5Z,8Z,11Z,14Z,17Z)) (SMP34982); De Novo Triacylglycerol Biosynthesis TG(20:3(8Z,11Z,14Z)/16:0/22:2(13Z,16Z)) (SMP34983); De Novo Triacylglycerol Biosynthesis TG(20:3(8Z,11Z,14Z)/16:0/22:4(7Z,10Z,13Z,16Z)) (SMP34984); De Novo Triacylglycerol Biosynthesis TG(20:3(8Z,11Z,14Z)/16:0/22:5(4Z,7Z,10Z,13Z,16Z)) (SMP34985); De Novo Triacylglycerol Biosynthesis TG(20:3(8Z,11Z,14Z)/16:0/22:5(7Z,10Z,13Z,16Z,19Z)) (SMP34986); De Novo Triacylglycerol Biosynthesis TG(20:3(8Z,11Z,14Z)/16:0/22:6(4Z,7Z,10Z,13Z,16Z,19Z)) (SMP34987); De Novo Triacylglycerol Biosynthesis TG(20:3(8Z,11Z,14Z)/16:1(9Z)/18:3(9Z,12Z,15Z)) (SMP34988); De Novo Triacylglycerol Biosynthesis TG(20:3(8Z,11Z,14Z)/16:1(9Z)/18:4(6Z,9Z,12Z,15Z)) (SMP34989); De Novo Triacylglycerol Biosynthesis TG(20:3(8Z,11Z,14Z)/16:1(9Z)/20:3(8Z,11Z,14Z)) (SMP34990); De Novo Triacylglycerol Biosynthesis TG(20:3(8Z,11Z,14Z)/16:1(9Z)/20:4(5Z,8Z,11Z,14Z)) (SMP34991); De Novo Triacylglycerol Biosynthesis TG(20:3(8Z,11Z,14Z)/16:1(9Z)/20:4(8Z,11Z,14Z,17Z)) (SMP34992); De Novo Triacylglycerol Biosynthesis TG(20:3(8Z,11Z,14Z)/16:1(9Z)/20:5(5Z,8Z,11Z,14Z,17Z)) (SMP34993); De Novo Triacylglycerol Biosynthesis TG(20:3(8Z,11Z,14Z)/16:1(9Z)/22:2(13Z,16Z)) (SMP34994); De Novo Triacylglycerol Biosynthesis TG(20:3(8Z,11Z,14Z)/16:1(9Z)/22:4(7Z,10Z,13Z,16Z)) (SMP34995); De Novo Triacylglycerol Biosynthesis TG(20:3(8Z,11Z,14Z)/16:1(9Z)/22:5(4Z,7Z,10Z,13Z,16Z)) (SMP34996); De Novo Triacylglycerol Biosynthesis TG(20:3(8Z,11Z,14Z)/16:1(9Z)/22:5(7Z,10Z,13Z,16Z,19Z)) (SMP34997); De Novo Triacylglycerol Biosynthesis TG(20:3(8Z,11Z,14Z)/16:1(9Z)/22:6(4Z,7Z,10Z,13Z,16Z,19Z)) (SMP34998); De Novo Triacylglycerol Biosynthesis TG(20:3(8Z,11Z,14Z)/18:0/18:3(9Z,12Z,15Z)) (SMP34999); De Novo Triacylglycerol Biosynthesis TG(20:3(8Z,11Z,14Z)/18:0/18:4(6Z,9Z,12Z,15Z)) (SMP35000); De Novo Triacylglycerol Biosynthesis TG(20:3(8Z,11Z,14Z)/18:0/20:3(8Z,11Z,14Z)) (SMP35001); De Novo Triacylglycerol Biosynthesis TG(20:3(8Z,11Z,14Z)/18:0/20:4(5Z,8Z,11Z,14Z)) (SMP35002); De Novo Triacylglycerol Biosynthesis TG(20:3(8Z,11Z,14Z)/18:0/20:4(8Z,11Z,14Z,17Z)) (SMP35003); De Novo Triacylglycerol Biosynthesis TG(20:3(8Z,11Z,14Z)/18:0/20:5(5Z,8Z,11Z,14Z,17Z)) (SMP35004); De Novo Triacylglycerol Biosynthesis TG(20:3(8Z,11Z,14Z)/18:0/22:2(13Z,16Z)) (SMP35005); De Novo Triacylglycerol Biosynthesis TG(20:3(8Z,11Z,14Z)/18:0/22:4(7Z,10Z,13Z,16Z)) (SMP35006); De Novo Triacylglycerol Biosynthesis TG(20:3(8Z,11Z,14Z)/18:0/22:5(4Z,7Z,10Z,13Z,16Z)) (SMP35007); De Novo Triacylglycerol Biosynthesis TG(20:3(8Z,11Z,14Z)/18:0/22:5(7Z,10Z,13Z,16Z,19Z)) (SMP35008); De Novo Triacylglycerol Biosynthesis TG(20:3(8Z,11Z,14Z)/18:0/22:6(4Z,7Z,10Z,13Z,16Z,19Z)) (SMP35009); De Novo Triacylglycerol Biosynthesis TG(20:3(8Z,11Z,14Z)/18:1(11Z)/18:3(9Z,12Z,15Z)) (SMP35010); De Novo Triacylglycerol Biosynthesis TG(20:3(8Z,11Z,14Z)/18:1(11Z)/18:4(6Z,9Z,12Z,15Z)) (SMP35011); De Novo Triacylglycerol Biosynthesis TG(20:3(8Z,11Z,14Z)/18:1(11Z)/20:3(8Z,11Z,14Z)) (SMP35012); De Novo Triacylglycerol Biosynthesis TG(20:3(8Z,11Z,14Z)/18:1(11Z)/20:4(5Z,8Z,11Z,14Z)) (SMP35013); De Novo Triacylglycerol Biosynthesis TG(20:3(8Z,11Z,14Z)/18:1(11Z)/20:4(8Z,11Z,14Z,17Z)) (SMP35014); De Novo Triacylglycerol Biosynthesis TG(20:3(8Z,11Z,14Z)/18:1(11Z)/20:5(5Z,8Z,11Z,14Z,17Z)) (SMP35015); De Novo Triacylglycerol Biosynthesis TG(20:3(8Z,11Z,14Z)/18:1(11Z)/22:2(13Z,16Z)) (SMP35016); De Novo Triacylglycerol Biosynthesis TG(20:3(8Z,11Z,14Z)/18:1(11Z)/22:4(7Z,10Z,13Z,16Z)) (SMP35017); De Novo Triacylglycerol Biosynthesis TG(20:3(8Z,11Z,14Z)/18:1(11Z)/22:5(4Z,7Z,10Z,13Z,16Z)) (SMP35018); De Novo Triacylglycerol Biosynthesis TG(20:3(8Z,11Z,14Z)/18:1(11Z)/22:5(7Z,10Z,13Z,16Z,19Z)) (SMP35019); De Novo Triacylglycerol Biosynthesis TG(20:3(8Z,11Z,14Z)/18:1(11Z)/22:6(4Z,7Z,10Z,13Z,16Z,19Z)) (SMP35020); De Novo Triacylglycerol Biosynthesis TG(20:3(8Z,11Z,14Z)/18:1(9Z)/18:3(9Z,12Z,15Z)) (SMP35021); De Novo Triacylglycerol Biosynthesis TG(20:3(8Z,11Z,14Z)/18:1(9Z)/18:4(6Z,9Z,12Z,15Z)) (SMP35022); De Novo Triacylglycerol Biosynthesis TG(20:3(8Z,11Z,14Z)/18:1(9Z)/20:3(8Z,11Z,14Z)) (SMP35023); De Novo Triacylglycerol Biosynthesis TG(20:3(8Z,11Z,14Z)/18:1(9Z)/20:4(5Z,8Z,11Z,14Z)) (SMP35024); De Novo Triacylglycerol Biosynthesis TG(20:3(8Z,11Z,14Z)/18:1(9Z)/20:4(8Z,11Z,14Z,17Z)) (SMP35025); De Novo Triacylglycerol Biosynthesis TG(20:3(8Z,11Z,14Z)/18:1(9Z)/20:5(5Z,8Z,11Z,14Z,17Z)) (SMP35026); De Novo Triacylglycerol Biosynthesis TG(20:3(8Z,11Z,14Z)/18:1(9Z)/22:2(13Z,16Z)) (SMP35027); De Novo Triacylglycerol Biosynthesis TG(20:3(8Z,11Z,14Z)/18:1(9Z)/22:4(7Z,10Z,13Z,16Z)) (SMP35028); De Novo Triacylglycerol Biosynthesis TG(20:3(8Z,11Z,14Z)/18:1(9Z)/22:5(4Z,7Z,10Z,13Z,16Z)) (SMP35029); De Novo Triacylglycerol Biosynthesis TG(20:3(8Z,11Z,14Z)/18:1(9Z)/22:5(7Z,10Z,13Z,16Z,19Z)) (SMP35030); De Novo Triacylglycerol Biosynthesis TG(20:3(8Z,11Z,14Z)/18:1(9Z)/22:6(4Z,7Z,10Z,13Z,16Z,19Z)) (SMP35031); De Novo Triacylglycerol Biosynthesis TG(20:3(8Z,11Z,14Z)/18:2(9Z,12Z)/18:3(9Z,12Z,15Z)) (SMP35032); De Novo Triacylglycerol Biosynthesis TG(20:3(8Z,11Z,14Z)/18:2(9Z,12Z)/18:4(6Z,9Z,12Z,15Z)) (SMP35033); De Novo Triacylglycerol Biosynthesis TG(20:3(8Z,11Z,14Z)/18:2(9Z,12Z)/20:3(8Z,11Z,14Z)) (SMP35034); De Novo Triacylglycerol Biosynthesis TG(20:3(8Z,11Z,14Z)/18:2(9Z,12Z)/20:4(5Z,8Z,11Z,14Z)) (SMP35035); De Novo Triacylglycerol Biosynthesis TG(20:3(8Z,11Z,14Z)/18:2(9Z,12Z)/20:4(8Z,11Z,14Z,17Z)) (SMP35036); De Novo Triacylglycerol Biosynthesis TG(20:3(8Z,11Z,14Z)/18:2(9Z,12Z)/20:5(5Z,8Z,11Z,14Z,17Z)) (SMP35037); De Novo Triacylglycerol Biosynthesis TG(20:3(8Z,11Z,14Z)/18:2(9Z,12Z)/22:2(13Z,16Z)) (SMP35038); De Novo Triacylglycerol Biosynthesis TG(20:3(8Z,11Z,14Z)/18:2(9Z,12Z)/22:4(7Z,10Z,13Z,16Z)) (SMP35039); De Novo Triacylglycerol Biosynthesis TG(20:3(8Z,11Z,14Z)/18:2(9Z,12Z)/22:5(4Z,7Z,10Z,13Z,16Z)) (SMP35040); De Novo Triacylglycerol Biosynthesis TG(20:3(8Z,11Z,14Z)/18:2(9Z,12Z)/22:5(7Z,10Z,13Z,16Z,19Z)) (SMP35041); De Novo Triacylglycerol Biosynthesis TG(20:3(8Z,11Z,14Z)/18:2(9Z,12Z)/22:6(4Z,7Z,10Z,13Z,16Z,19Z)) (SMP35042); De Novo Triacylglycerol Biosynthesis TG(20:3(8Z,11Z,14Z)/18:3(6Z,9Z,12Z)/18:3(9Z,12Z,15Z)) (SMP35043); De Novo Triacylglycerol Biosynthesis TG(20:3(8Z,11Z,14Z)/18:3(6Z,9Z,12Z)/18:4(6Z,9Z,12Z,15Z)) (SMP35044); De Novo Triacylglycerol Biosynthesis TG(20:3(8Z,11Z,14Z)/18:3(6Z,9Z,12Z)/20:3(8Z,11Z,14Z)) (SMP35045); De Novo Triacylglycerol Biosynthesis TG(20:3(8Z,11Z,14Z)/18:3(6Z,9Z,12Z)/20:4(5Z,8Z,11Z,14Z)) (SMP35046); De Novo Triacylglycerol Biosynthesis TG(20:3(8Z,11Z,14Z)/18:3(6Z,9Z,12Z)/20:4(8Z,11Z,14Z,17Z)) (SMP35047); De Novo Triacylglycerol Biosynthesis TG(20:3(8Z,11Z,14Z)/18:3(6Z,9Z,12Z)/20:5(5Z,8Z,11Z,14Z,17Z)) (SMP35048); De Novo Triacylglycerol Biosynthesis TG(20:3(8Z,11Z,14Z)/18:3(6Z,9Z,12Z)/22:2(13Z,16Z)) (SMP35049); De Novo Triacylglycerol Biosynthesis TG(20:3(8Z,11Z,14Z)/18:3(6Z,9Z,12Z)/22:4(7Z,10Z,13Z,16Z)) (SMP35050); De Novo Triacylglycerol Biosynthesis TG(20:3(8Z,11Z,14Z)/18:3(6Z,9Z,12Z)/22:5(4Z,7Z,10Z,13Z,16Z)) (SMP35051); De Novo Triacylglycerol Biosynthesis TG(20:3(8Z,11Z,14Z)/18:3(6Z,9Z,12Z)/22:5(7Z,10Z,13Z,16Z,19Z)) (SMP35052); De Novo Triacylglycerol Biosynthesis TG(20:3(8Z,11Z,14Z)/18:3(6Z,9Z,12Z)/22:6(4Z,7Z,10Z,13Z,16Z,19Z)) (SMP35053); De Novo Triacylglycerol Biosynthesis TG(20:3(8Z,11Z,14Z)/18:3(9Z,12Z,15Z)/18:3(9Z,12Z,15Z)) (SMP35054); De Novo Triacylglycerol Biosynthesis TG(20:3(8Z,11Z,14Z)/18:3(9Z,12Z,15Z)/18:4(6Z,9Z,12Z,15Z)) (SMP35055); De Novo Triacylglycerol Biosynthesis TG(20:3(8Z,11Z,14Z)/18:3(9Z,12Z,15Z)/20:3(8Z,11Z,14Z)) (SMP35056); De Novo Triacylglycerol Biosynthesis TG(20:3(8Z,11Z,14Z)/18:3(9Z,12Z,15Z)/20:4(5Z,8Z,11Z,14Z)) (SMP35057); De Novo Triacylglycerol Biosynthesis TG(20:3(8Z,11Z,14Z)/18:3(9Z,12Z,15Z)/20:4(8Z,11Z,14Z,17Z)) (SMP35058); De Novo Triacylglycerol Biosynthesis TG(20:3(8Z,11Z,14Z)/18:3(9Z,12Z,15Z)/20:5(5Z,8Z,11Z,14Z,17Z)) (SMP35059); De Novo Triacylglycerol Biosynthesis TG(20:3(8Z,11Z,14Z)/18:3(9Z,12Z,15Z)/22:2(13Z,16Z)) (SMP35060); De Novo Triacylglycerol Biosynthesis TG(20:3(8Z,11Z,14Z)/18:3(9Z,12Z,15Z)/22:4(7Z,10Z,13Z,16Z)) (SMP35061); De Novo Triacylglycerol Biosynthesis TG(20:3(8Z,11Z,14Z)/18:3(9Z,12Z,15Z)/22:5(4Z,7Z,10Z,13Z,16Z)) (SMP35062); De Novo Triacylglycerol Biosynthesis TG(20:3(8Z,11Z,14Z)/18:3(9Z,12Z,15Z)/22:5(7Z,10Z,13Z,16Z,19Z)) (SMP35063); De Novo Triacylglycerol Biosynthesis TG(20:3(8Z,11Z,14Z)/18:3(9Z,12Z,15Z)/22:6(4Z,7Z,10Z,13Z,16Z,19Z)) (SMP35064); De Novo Triacylglycerol Biosynthesis TG(20:3(8Z,11Z,14Z)/18:4(6Z,9Z,12Z,15Z)/18:3(9Z,12Z,15Z)) (SMP35065); De Novo Triacylglycerol Biosynthesis TG(20:3(8Z,11Z,14Z)/18:4(6Z,9Z,12Z,15Z)/18:4(6Z,9Z,12Z,15Z)) (SMP35066); De Novo Triacylglycerol Biosynthesis TG(20:3(8Z,11Z,14Z)/18:4(6Z,9Z,12Z,15Z)/20:3(8Z,11Z,14Z)) (SMP35067); De Novo Triacylglycerol Biosynthesis TG(20:3(8Z,11Z,14Z)/18:4(6Z,9Z,12Z,15Z)/20:4(5Z,8Z,11Z,14Z)) (SMP35068); De Novo Triacylglycerol Biosynthesis TG(20:3(8Z,11Z,14Z)/18:4(6Z,9Z,12Z,15Z)/20:4(8Z,11Z,14Z,17Z)) (SMP35069); De Novo Triacylglycerol Biosynthesis TG(20:3(8Z,11Z,14Z)/18:4(6Z,9Z,12Z,15Z)/20:5(5Z,8Z,11Z,14Z,17Z)) (SMP35070); De Novo Triacylglycerol Biosynthesis TG(20:3(8Z,11Z,14Z)/18:4(6Z,9Z,12Z,15Z)/22:2(13Z,16Z)) (SMP35071); De Novo Triacylglycerol Biosynthesis TG(20:3(8Z,11Z,14Z)/18:4(6Z,9Z,12Z,15Z)/22:4(7Z,10Z,13Z,16Z)) (SMP35072); De Novo Triacylglycerol Biosynthesis TG(20:3(8Z,11Z,14Z)/18:4(6Z,9Z,12Z,15Z)/22:5(4Z,7Z,10Z,13Z,16Z)) (SMP35073); De Novo Triacylglycerol Biosynthesis TG(20:3(8Z,11Z,14Z)/18:4(6Z,9Z,12Z,15Z)/22:5(7Z,10Z,13Z,16Z,19Z)) (SMP35074); De Novo Triacylglycerol Biosynthesis TG(20:3(8Z,11Z,14Z)/18:4(6Z,9Z,12Z,15Z)/22:6(4Z,7Z,10Z,13Z,16Z,19Z)) (SMP35075); De Novo Triacylglycerol Biosynthesis TG(20:3(8Z,11Z,14Z)/20:0/18:3(9Z,12Z,15Z)) (SMP35076); De Novo Triacylglycerol Biosynthesis TG(20:3(8Z,11Z,14Z)/20:0/18:4(6Z,9Z,12Z,15Z)) (SMP35077); De Novo Triacylglycerol Biosynthesis TG(20:3(8Z,11Z,14Z)/20:0/20:3(8Z,11Z,14Z)) (SMP35078); De Novo Triacylglycerol Biosynthesis TG(20:3(8Z,11Z,14Z)/20:0/20:4(5Z,8Z,11Z,14Z)) (SMP35079); De Novo Triacylglycerol Biosynthesis TG(20:3(8Z,11Z,14Z)/20:0/20:4(8Z,11Z,14Z,17Z)) (SMP35080); De Novo Triacylglycerol Biosynthesis TG(20:3(8Z,11Z,14Z)/20:0/20:5(5Z,8Z,11Z,14Z,17Z)) (SMP35081); De Novo Triacylglycerol Biosynthesis TG(20:3(8Z,11Z,14Z)/20:0/22:2(13Z,16Z)) (SMP35082); De Novo Triacylglycerol Biosynthesis TG(20:3(8Z,11Z,14Z)/20:0/22:4(7Z,10Z,13Z,16Z)) (SMP35083); De Novo Triacylglycerol Biosynthesis TG(20:3(8Z,11Z,14Z)/20:0/22:5(4Z,7Z,10Z,13Z,16Z)) (SMP35084); De Novo Triacylglycerol Biosynthesis TG(20:3(8Z,11Z,14Z)/20:0/22:5(7Z,10Z,13Z,16Z,19Z)) (SMP35085); De Novo Triacylglycerol Biosynthesis TG(20:3(8Z,11Z,14Z)/20:0/22:6(4Z,7Z,10Z,13Z,16Z,19Z)) (SMP35086); De Novo Triacylglycerol Biosynthesis TG(20:3(8Z,11Z,14Z)/20:1(11Z)/18:3(9Z,12Z,15Z)) (SMP35087); De Novo Triacylglycerol Biosynthesis TG(20:3(8Z,11Z,14Z)/20:1(11Z)/18:4(6Z,9Z,12Z,15Z)) (SMP35088); De Novo Triacylglycerol Biosynthesis TG(20:3(8Z,11Z,14Z)/20:1(11Z)/20:3(8Z,11Z,14Z)) (SMP35089); De Novo Triacylglycerol Biosynthesis TG(20:3(8Z,11Z,14Z)/20:1(11Z)/20:4(5Z,8Z,11Z,14Z)) (SMP35090); De Novo Triacylglycerol Biosynthesis TG(20:3(8Z,11Z,14Z)/20:1(11Z)/20:4(8Z,11Z,14Z,17Z)) (SMP35091); De Novo Triacylglycerol Biosynthesis TG(20:3(8Z,11Z,14Z)/20:1(11Z)/20:5(5Z,8Z,11Z,14Z,17Z)) (SMP35092); De Novo Triacylglycerol Biosynthesis TG(20:3(8Z,11Z,14Z)/20:1(11Z)/22:2(13Z,16Z)) (SMP35093); De Novo Triacylglycerol Biosynthesis TG(20:3(8Z,11Z,14Z)/20:1(11Z)/22:4(7Z,10Z,13Z,16Z)) (SMP35094); De Novo Triacylglycerol Biosynthesis TG(20:3(8Z,11Z,14Z)/20:1(11Z)/22:5(4Z,7Z,10Z,13Z,16Z)) (SMP35095); De Novo Triacylglycerol Biosynthesis TG(20:3(8Z,11Z,14Z)/20:1(11Z)/22:5(7Z,10Z,13Z,16Z,19Z)) (SMP35096); De Novo Triacylglycerol Biosynthesis TG(20:3(8Z,11Z,14Z)/20:1(11Z)/22:6(4Z,7Z,10Z,13Z,16Z,19Z)) (SMP35097); De Novo Triacylglycerol Biosynthesis TG(20:3(8Z,11Z,14Z)/20:2(11Z,14Z)/18:3(9Z,12Z,15Z)) (SMP35098); De Novo Triacylglycerol Biosynthesis TG(20:3(8Z,11Z,14Z)/20:2(11Z,14Z)/18:4(6Z,9Z,12Z,15Z)) (SMP35099); De Novo Triacylglycerol Biosynthesis TG(20:3(8Z,11Z,14Z)/20:2(11Z,14Z)/20:3(8Z,11Z,14Z)) (SMP35100); De Novo Triacylglycerol Biosynthesis TG(20:3(8Z,11Z,14Z)/20:2(11Z,14Z)/20:4(5Z,8Z,11Z,14Z)) (SMP35101); De Novo Triacylglycerol Biosynthesis TG(20:3(8Z,11Z,14Z)/20:2(11Z,14Z)/20:4(8Z,11Z,14Z,17Z)) (SMP35102); De Novo Triacylglycerol Biosynthesis TG(20:3(8Z,11Z,14Z)/20:2(11Z,14Z)/20:5(5Z,8Z,11Z,14Z,17Z)) (SMP35103); De Novo Triacylglycerol Biosynthesis TG(20:3(8Z,11Z,14Z)/20:2(11Z,14Z)/22:2(13Z,16Z)) (SMP35104); De Novo Triacylglycerol Biosynthesis TG(20:3(8Z,11Z,14Z)/20:2(11Z,14Z)/22:4(7Z,10Z,13Z,16Z)) (SMP35105); De Novo Triacylglycerol Biosynthesis TG(20:3(8Z,11Z,14Z)/20:2(11Z,14Z)/22:5(4Z,7Z,10Z,13Z,16Z)) (SMP35106); De Novo Triacylglycerol Biosynthesis TG(20:3(8Z,11Z,14Z)/20:2(11Z,14Z)/22:5(7Z,10Z,13Z,16Z,19Z)) (SMP35107); De Novo Triacylglycerol Biosynthesis TG(20:3(8Z,11Z,14Z)/20:2(11Z,14Z)/22:6(4Z,7Z,10Z,13Z,16Z,19Z)) (SMP35108); De Novo Triacylglycerol Biosynthesis TG(20:3(8Z,11Z,14Z)/20:3(5Z,8Z,11Z)/18:3(9Z,12Z,15Z)) (SMP35109); De Novo Triacylglycerol Biosynthesis TG(20:3(8Z,11Z,14Z)/20:3(5Z,8Z,11Z)/18:4(6Z,9Z,12Z,15Z)) (SMP35110); De Novo Triacylglycerol Biosynthesis TG(20:3(8Z,11Z,14Z)/20:3(5Z,8Z,11Z)/20:3(8Z,11Z,14Z)) (SMP35111)

Protein: Glycerol-3-phosphate acyltransferase 1, mitochondrial (gene GPAM, UniProt Q9HCL2, HMDBP00838, locus 10q25.2); also called GPAT-1 (part 121 of 163)